Reactions with no subsystem in Desulfurispirillum indicum S5 (part 2 of 2)
Subsystem of KBase model GCF_000177635.2, a genome-scale metabolic model of Desulfurispirillum indicum S5. It holds 209 reactions and 157 genes.

99. 15-methyl-3-oxo-hexa-decanoyl-ACP:NADP+ oxidoreductase, EC 1.1.1.0
   NADPH + H+ + 15-methyl-3-oxo-hexa-decanoyl-ACP <-> NADP + 15-methyl-3-hydroxy-hexa-decanoyl-ACP  (cytosol)
   Genes: SELIN_RS02935 and SELIN_RS02500

100. 15-methyl-3-hydroxy-hexa-decanoyl-ACP hydro-lyase, EC 4.2.1.0
   15-methyl-3-hydroxy-hexa-decanoyl-ACP -> H2O + 15-methyl-trans-hexa-dec-2-enoyl-ACP  (cytosol)

101. 15-methyl-trans-hexa-dec-2-enoyl-ACP:NAD+ oxidoreductase (A-specific), EC 1.3.1.0
   NADH + H+ + 15-methyl-trans-hexa-dec-2-enoyl-ACP -> NAD + 15-methyl-hexa-decanoyl-ACP  (cytosol)

102. 4-methyl-3-oxo-pentanoyl-ACP:NADP+ oxidoreductase, EC 1.1.1.0
   NADPH + H+ + 4-methyl-3-oxo-pentanoyl-ACP <-> NADP + 4-methyl-3-hydroxy-pentanoyl-ACP  (cytosol)
   Genes: SELIN_RS02500 and SELIN_RS02935

103. 4-methyl-3-oxo-hexanoyl-ACP:NADP+ oxidoreductase, EC 1.1.1.0
   NADPH + H+ + 4-methyl-3-oxo-hexanoyl-ACP <-> NADP + 4-methyl-3-hydroxy-hexanoyl-ACP  (cytosol)
   Genes: SELIN_RS02935 and SELIN_RS02500

104. 4-methyl-3-hydroxy-hexanoyl-ACP hydro-lyase, EC 4.2.1.0
   4-methyl-3-hydroxy-hexanoyl-ACP -> H2O + 4-methyl-trans-hex-2-enoyl-ACP  (cytosol)

105. 4-methyl-trans-hex-2-enoyl-ACP:NAD+ oxidoreductase (A-specific), EC 1.3.1.0
   NADH + H+ + 4-methyl-trans-hex-2-enoyl-ACP -> NAD + 4-methyl-hexanoyl-ACP  (cytosol)

106. 4-methyl-hexanoyl-ACP:malonyl-[acyl-carrier-protein] C-acyltransferase (decarboxylating), EC 2.3.1.0
   Malonyl-acyl-carrierprotein- + 4-methyl-hexanoyl-ACP -> CO2 + ACP + 6-methyl-3-oxo-octanoyl-ACP  (cytosol)
   Genes: SELIN_RS02945 and SELIN_RS02510 and SELIN_RS02925

107. 6-methyl-3-oxo-octanoyl-ACP:NADP+ oxidoreductase, EC 1.1.1.0
   NADPH + H+ + 6-methyl-3-oxo-octanoyl-ACP <-> NADP + 6-methyl-3-hydroxy-octanoyl-ACP  (cytosol)
   Genes: SELIN_RS02500 and SELIN_RS02935

108. 6-methyl-3-hydroxy-octanoyl-ACP hydro-lyase, EC 4.2.1.0
   6-methyl-3-hydroxy-octanoyl-ACP -> H2O + 6-methyl-trans-oct-2-enoyl-ACP  (cytosol)

109. 6-methyl-trans-oct-2-enoyl-ACP:NAD+ oxidoreductase (A-specific), EC 1.3.1.0
   NADH + H+ + 6-methyl-trans-oct-2-enoyl-ACP -> NAD + 6-methyl-octanoyl-ACP  (cytosol)

110. 6-methyl-octanoyl-ACP:malonyl-[acyl-carrier-protein] C-acyltransferase (decarboxylating), EC 2.3.1.0
   Malonyl-acyl-carrierprotein- + 6-methyl-octanoyl-ACP -> CO2 + ACP + 8-methyl-3-oxo-decanoyl-ACP  (cytosol)
   Genes: SELIN_RS02945 and SELIN_RS02510 and SELIN_RS02925

111. 8-methyl-3-oxo-decanoyl-ACP:NADP+ oxidoreductase, EC 1.1.1.0
   NADPH + H+ + 8-methyl-3-oxo-decanoyl-ACP <-> NADP + 8-methyl-3-hydroxy-decanoyl-ACP  (cytosol)
   Genes: SELIN_RS02500 and SELIN_RS02935

112. 8-methyl-3-hydroxy-decanoyl-ACP hydro-lyase, EC 4.2.1.0
   8-methyl-3-hydroxy-decanoyl-ACP -> H2O + 8-methyl-trans-dec-2-enoyl-ACP  (cytosol)

113. 8-methyl-trans-dec-2-enoyl-ACP:NAD+ oxidoreductase (A-specific), EC 1.3.1.0
   NADH + H+ + 8-methyl-trans-dec-2-enoyl-ACP -> NAD + 8-methyl-decanoyl-ACP  (cytosol)

114. 8-methyl-decanoyl-ACP:malonyl-[acyl-carrier-protein] C-acyltransferase (decarboxylating), EC 2.3.1.0
   Malonyl-acyl-carrierprotein- + 8-methyl-decanoyl-ACP -> CO2 + ACP + 10-methyl-3-oxo-dodecanoyl-ACP  (cytosol)
   Genes: SELIN_RS02945 and SELIN_RS02510 and SELIN_RS02925

115. 10-methyl-3-oxo-dodecanoyl-ACP:NADP+ oxidoreductase, EC 1.1.1.0
   NADPH + H+ + 10-methyl-3-oxo-dodecanoyl-ACP <-> NADP + 10-methyl-3-hydroxy-dodecanoyl-ACP  (cytosol)
   Genes: SELIN_RS02935 and SELIN_RS02500

116. 10-methyl-3-hydroxy-dodecanoyl-ACP hydro-lyase, EC 4.2.1.0
   10-methyl-3-hydroxy-dodecanoyl-ACP -> H2O + 10-methyl-trans-dodec-2-enoyl-ACP  (cytosol)

117. 10-methyl-trans-dodec-2-enoyl-ACP:NAD+ oxidoreductase (A-specific), EC 1.3.1.0
   NADH + H+ + 10-methyl-trans-dodec-2-enoyl-ACP -> NAD + 10-methyl-dodecanoyl-ACP  (cytosol)

118. 10-methyl-dodecanoyl-ACP:malonyl-[acyl-carrier-protein] C-acyltransferase (decarboxylating), EC 2.3.1.0
   Malonyl-acyl-carrierprotein- + 10-methyl-dodecanoyl-ACP -> CO2 + ACP + 12-methyl-3-oxo-tetra-decanoyl-ACP  (cytosol)
   Genes: SELIN_RS02945 and SELIN_RS02510 and SELIN_RS02925

119. 12-methyl-3-oxo-tetra-decanoyl-ACP:NADP+ oxidoreductase, EC 1.1.1.0
   NADPH + H+ + 12-methyl-3-oxo-tetra-decanoyl-ACP <-> NADP + 12-methyl-3-hydroxy-tetra-decanoyl-ACP  (cytosol)
   Genes: SELIN_RS02500 and SELIN_RS02935

120. 12-methyl-3-hydroxy-tetra-decanoyl-ACP hydro-lyase, EC 4.2.1.0
   12-methyl-3-hydroxy-tetra-decanoyl-ACP -> H2O + 12-methyl-trans-tetra-dec-2-enoyl-ACP  (cytosol)

121. 12-methyl-trans-tetra-dec-2-enoyl-ACP:NAD+ oxidoreductase (A-specific), EC 1.3.1.0
   NADH + H+ + 12-methyl-trans-tetra-dec-2-enoyl-ACP -> NAD + 12-methyl-tetra-decanoyl-ACP  (cytosol)

122. 12-methyl-tetra-decanoyl-ACP:malonyl-[acyl-carrier-protein] C-acyltransferase (decarboxylating), EC 2.3.1.0
   Malonyl-acyl-carrierprotein- + 12-methyl-tetra-decanoyl-ACP -> CO2 + ACP + 14-methyl-3-oxo-hexa-decanoyl-ACP  (cytosol)
   Genes: SELIN_RS02945 and SELIN_RS02510 and SELIN_RS02925

123. 14-methyl-3-oxo-hexa-decanoyl-ACP:NADP+ oxidoreductase, EC 1.1.1.0
   NADPH + H+ + 14-methyl-3-oxo-hexa-decanoyl-ACP <-> NADP + 14-methyl-3-hydroxy-hexa-decanoyl-ACP  (cytosol)
   Genes: SELIN_RS02935 and SELIN_RS02500

124. 14-methyl-3-hydroxy-hexa-decanoyl-ACP hydro-lyase, EC 4.2.1.0
   14-methyl-3-hydroxy-hexa-decanoyl-ACP -> H2O + 14-methyl-trans-hexa-dec-2-enoyl-ACP  (cytosol)

125. 14-methyl-trans-hexa-dec-2-enoyl-ACP:NAD+ oxidoreductase (A-specific), EC 1.3.1.0
   NADH + H+ + 14-methyl-trans-hexa-dec-2-enoyl-ACP -> NAD + 14-methyl-hexa-decanoyl-ACP  (cytosol)

126. citrate hydroxymutase, EC 4.2.1.3
   Citrate <-> Isocitrate  (cytosol)
   Genes: SELIN_RS12710 and SELIN_RS03995
   KEGG R01324

127. DNA replication
   -> DNA replication  (cytosol)
   Genes: SELIN_RS09505 and SELIN_RS13620 and SELIN_RS03285 and SELIN_RS13320 and SELIN_RS04690 and SELIN_RS08985 and SELIN_RS07605 and SELIN_RS09995 and SELIN_RS00400 and SELIN_RS00005 and SELIN_RS03795 and SELIN_RS10945 and SELIN_RS08230 and SELIN_RS00010 and SELIN_RS11450 and SELIN_RS10940

128. aminopeptidase, EC 3.4.13.18
   H2O + gly-asp-L <-> Glycine + L-Aspartate  (cytosol)
   Genes: SELIN_RS07940 or SELIN_RS06320 or SELIN_RS08155

129. Gly-Phe aminopeptidase, EC 3.4.11.2
   H2O + Gly-Phe <-> Glycine + L-Phenylalanine  (cytosol)
   Genes: SELIN_RS07940 or SELIN_RS06320 or SELIN_RS08155

130. aminopeptidase, EC 3.4.13.18
   H2O + L-alanylglycine <-> Glycine + L-Alanine  (cytosol)
   Genes: SELIN_RS07940 or SELIN_RS06320 or SELIN_RS08155

131. Gly-Try aminopeptidase, EC 3.4.11.2
   H2O + Gly-Tyr <-> Glycine + L-Tyrosine  (cytosol)
   Genes: SELIN_RS07940 or SELIN_RS06320 or SELIN_RS08155

132. aminopeptidase, EC 3.4.13.18
   H2O + Gly-Gln <-> Glycine + L-Glutamine  (cytosol)
   Genes: SELIN_RS07940 or SELIN_RS06320 or SELIN_RS08155

133. Gly-Cys aminopeptidase, EC 3.4.11.2
   H2O + Gly-Cys <-> Glycine + L-Cysteine  (cytosol)
   Genes: SELIN_RS07940 or SELIN_RS06320 or SELIN_RS08155

134. methionyl aminopeptidase
   H2O + gly-glu-L <-> L-Glutamate + Glycine  (cytosol)
   Genes: SELIN_RS07940 or SELIN_RS06320 or SELIN_RS08155

135. 10-Formyltetrahydrofolate:L-glutamate ligase (ADP-forming), EC 6.3.2.12, 6.3.2.17
   ATP + L-Glutamate + 10-Formyltetrahydrofolate -> ADP + Phosphate + H+ + 10-Formyl-THF-L-glutamate  (cytosol)
   Genes: SELIN_RS13735
   KEGG R01654

136. methionyl aminopeptidase
   H2O + ala-L-glu-L <-> L-Glutamate + L-Alanine  (cytosol)
   Genes: SELIN_RS07940 or SELIN_RS06320 or SELIN_RS08155

137. 4-Hydroxy-L-glutamate:2-oxoglutarate aminotransferase, EC 2.6.1.23
   2-Oxoglutarate + 4-Hydroxy-L-glutamate <-> L-Glutamate + 4-Hydroxy-2-oxoglutarate  (cytosol)
   Genes: SELIN_RS03185 and SELIN_RS11685
   KEGG R03266

138. methionyl aminopeptidase
   H2O + ala-L-Thr-L <-> L-Alanine + L-Threonine  (cytosol)
   Genes: SELIN_RS07940 or SELIN_RS06320 or SELIN_RS08155

139. aminopeptidase, EC 3.4.13.18
   H2O + Ala-Gln <-> L-Alanine + L-Glutamine  (cytosol)
   Genes: SELIN_RS07940 or SELIN_RS06320 or SELIN_RS08155

140. aminopeptidase, EC 3.4.13.18
   H2O + ala-L-asp-L <-> L-Alanine + L-Aspartate  (cytosol)
   Genes: SELIN_RS07940 or SELIN_RS06320 or SELIN_RS08155

141. aminopeptidase, EC 3.4.13.18
   H2O + Ala-His <-> L-Alanine + L-Histidine  (cytosol)
   Genes: SELIN_RS07940 or SELIN_RS06320 or SELIN_RS08155

142. methionyl aminopeptidase
   H2O + H+ + met-L-ala-L <-> L-Alanine + L-Methionine  (cytosol)
   Genes: SELIN_RS07940 or SELIN_RS06320 or SELIN_RS08155

143. aminopeptidase, EC 3.4.13.18
   H2O + Gly-Met <-> Glycine + L-Methionine  (cytosol)
   Genes: SELIN_RS07940 or SELIN_RS06320 or SELIN_RS08155

144. Gly-Leu aminopeptidase, EC 3.4.11.2
   H2O + Gly-Leu <-> Glycine + L-Leucine  (cytosol)
   Genes: SELIN_RS07940 or SELIN_RS06320 or SELIN_RS08155

145. methionyl aminopeptidase
   H2O + gly-asn-L <-> Glycine + L-Asparagine  (cytosol)
   Genes: SELIN_RS07940 or SELIN_RS06320 or SELIN_RS08155

146. isopentadecanoyl-lipoteichoic acid synthesis (n=24), linked, glucose substituted, EC 2.4.1.52
   24 UDP-glucose + Isopentadecanoyllipoteichoic acid (n=24), linked, unsubstituted <-> 24 UDP + Isopentadecanoyllipoteichoic acid (n=24), linked, glucose substituted  (cytosol)
   Genes: SELIN_RS01465

147. 4-methyl-pentanoyl-ACP:malonyl-[acyl-carrier-protein] C-acyltransferase (decarboxylating), EC 2.3.1.0
   Malonyl-acyl-carrierprotein- + 4-methyl-pentanoyl-ACP -> CO2 + ACP + 6-methyl-3-oxo-heptanoyl-ACP  (cytosol)
   Genes: SELIN_RS02945 and SELIN_RS02510 and SELIN_RS02925

148. 6-methyl-3-oxo-heptanoyl-ACP:NADP+ oxidoreductase, EC 1.1.1.0
   NADPH + H+ + 6-methyl-3-oxo-heptanoyl-ACP <-> NADP + 6-methyl-3-hydroxy-heptanoyl-ACP  (cytosol)
   Genes: SELIN_RS02500 and SELIN_RS02935

149. NAD kinase (dTTP), EC 2.7.1.23
   NAD + TTP <-> NADP + H+ + dTDP  (cytosol)
   Genes: SELIN_RS06555

150. methionyl aminopeptidase
   H2O + gly-pro-L -> Glycine + L-Proline  (cytosol)
   Genes: SELIN_RS07940 or SELIN_RS06320 or SELIN_RS08155

151. (S)-2-methylbutanoyl-CoA:oxygen 2,3-oxidoreductase, EC 1.3.99.2
   O2 + 2 2-Methylbutyryl-CoA <-> 2 H2O + 2 Tiglyl-CoA  (cytosol)
   Genes: SELIN_RS07230 and SELIN_RS07280

152. FACOAL150(anteiso), EC 6.2.1.3
   ATP + CoA + fa4 -> PPi + AMP + fa4coa  (cytosol)
   Genes: SELIN_RS07295 and SELIN_RS08200

153. 6-methyl-heptanoyl-ACP:malonyl-[acyl-carrier-protein] C-acyltransferase (decarboxylating), EC 2.3.1.0
   Malonyl-acyl-carrierprotein- + 6-methyl-heptanoyl-ACP -> CO2 + ACP + 8-methyl-3-oxo-nonanoyl-ACP  (cytosol)
   Genes: SELIN_RS02945 and SELIN_RS02510 and SELIN_RS02925

154. 8-methyl-3-oxo-nonanoyl-ACP:NADP+ oxidoreductase, EC 1.1.1.0
   NADPH + H+ + 8-methyl-3-oxo-nonanoyl-ACP <-> NADP + 8-methyl-3-hydroxy-nonanoyl-ACP  (cytosol)
   Genes: SELIN_RS02935 and SELIN_RS02500

155. NCAIR synthetase and NCAIR mutase
   ATP + H2CO3 + AIR -> ADP + Phosphate + H+ + 5'-Phosphoribosyl-4-carboxy-5-aminoimidazole  (cytosol)
   Genes: SELIN_RS02815 and SELIN_RS12170

156. 4-amino-5-hydroxymethyl-2-methylpyrimidine synthetase
   H2O + AIR <-> 0.5 O2 + Phosphate + H+ + Glycolaldehyde + Toxopyrimidine  (cytosol)
   Genes: SELIN_RS07830

157. Acetyl-CoA:carbon-dioxide ligase (ADP-forming), EC 6.4.1.2
   Acetyl-CoA + Carboxybiotin-carboxyl-carrier protein -> Malonyl-CoA + Holo-[carboxylase]  (cytosol)
   Genes: SELIN_RS10490 and SELIN_RS08540
   KEGG R04386

158. guanylate kinase (GMP:dATP)
   H+ + dATP + GMP <-> GDP + dADP  (cytosol)
   Genes: SELIN_RS12460

159. RNA transcription
   -> RNA transcription  (cytosol)
   Genes: SELIN_RS10005 and SELIN_RS08965 and SELIN_RS01815 and SELIN_RS08110 and SELIN_RS02920 and SELIN_RS04225 and SELIN_RS08330 and SELIN_RS01265 and SELIN_RS13290 and SELIN_RS10010 and SELIN_RS00890

160. anteisoheptadecanoyl-lipoteichoic acid synthesis (n=24), linked, glucose substituted, EC 2.4.1.52
   24 UDP-glucose + Anteisoheptadecanoyllipoteichoic acid (n=24), linked, unsubstituted <-> 24 UDP + Anteisoheptadecanoyllipoteichoic acid (n=24), linked, glucose substituted  (cytosol)
   Genes: SELIN_RS01465

161. Ferrocytochrome-c:oxygen oxidoreductase, EC 1.7.2.1, 1.9.3.1
   O2 + 4 H+ + 4 Cytochrome c2+ <-> 2 H2O + 4 Cytochrome c3+  (cytosol)
   Genes: SELIN_RS11055 or SELIN_RS11050 or SELIN_RS11045
   KEGG R00081

162. aminopeptidase, EC 3.4.13.18
   H2O + Ala-Leu -> L-Alanine + L-Leucine  (cytosol)
   Genes: SELIN_RS07940 or SELIN_RS06320 or SELIN_RS08155

163. myristoyl-lipoteichoic acid synthesis (n=24), linked, glucose substituted, EC 2.4.1.52
   24 UDP-glucose + Myristoyllipoteichoic acid (n=24), linked, unsubstituted <-> 24 UDP + Myristoyllipoteichoic acid (n=24), linked, glucose substituted  (cytosol)
   Genes: SELIN_RS01465

164. FACOAL170(anteiso), EC 6.2.1.3
   ATP + CoA + fa12 -> PPi + AMP + fa12coa  (cytosol)
   Genes: SELIN_RS07295 and SELIN_RS08200

165. Protein biosynthesis
   -> Protein biosynthesis  (cytosol)
   Genes: SELIN_RS04660 and SELIN_RS02725 and SELIN_RS02380 and SELIN_RS04230 and SELIN_RS01750 and SELIN_RS04245 and SELIN_RS10765 and SELIN_RS01490 and SELIN_RS07155 and SELIN_RS11515 and SELIN_RS01820 and SELIN_RS05745 and SELIN_RS01700 and SELIN_RS12545 and SELIN_RS09420 and SELIN_RS00380 and SELIN_RS01740 and SELIN_RS11965 and SELIN_RS13765 and SELIN_RS10015 and SELIN_RS10020 and SELIN_RS01780 and SELIN_RS01800 and SELIN_RS09050 and SELIN_RS01670 and SELIN_RS06990 and SELIN_RS03685 and SELIN_RS02830 and SELIN_RS01690 and SELIN_RS11525 and SELIN_RS01715 and SELIN_RS01810 and SELIN_RS01685 and SELIN_RS01730 and SELIN_RS10025 and SELIN_RS11530 and SELIN_RS01805 and SELIN_RS11480 and SELIN_RS01710 and SELIN_RS09075 and SELIN_RS04575 and SELIN_RS12540 and SELIN_RS04250 and SELIN_RS08485 and SELIN_RS01760 and SELIN_RS10760 and SELIN_RS01675 and SELIN_RS01705 and SELIN_RS05445 and SELIN_RS07160 and SELIN_RS04620 and SELIN_RS10045 and SELIN_RS01695 and SELIN_RS01775 and SELIN_RS01755 and SELIN_RS01770 and SELIN_RS05775 and SELIN_RS13295 and SELIN_RS01720 and SELIN_RS12550 and SELIN_RS13275 and SELIN_RS03290 and SELIN_RS09425 and SELIN_RS01735 and SELIN_RS01765 and SELIN_RS01725 and SELIN_RS01745 and SELIN_RS07885 and SELIN_RS10950 and SELIN_RS08280 and SELIN_RS12555 and SELIN_RS11995

166. 12-methyl-tridecanoyl-ACP:malonyl-[acyl-carrier-protein] C-acyltransferase (decarboxylating), EC 2.3.1.0
   Malonyl-acyl-carrierprotein- + 12-methyl-tridecanoyl-ACP -> CO2 + ACP + 14-methyl-3-oxo-pentadecanoyl-ACP  (cytosol)
   Genes: SELIN_RS02945 and SELIN_RS02510 and SELIN_RS02925

167. 14-methyl-3-oxo-pentadecanoyl-ACP:NADP+ oxidoreductase, EC 1.1.1.0
   NADPH + H+ + 14-methyl-3-oxo-pentadecanoyl-ACP <-> NADP + 14-methyl-3-hydroxy-pentadecanoyl-ACP  (cytosol)
   Genes: SELIN_RS02500 and SELIN_RS02935

168. Poly(glycerol-phosphate) alpha-glucosyltransferase, EC 2.4.1.52
   45 UDP-glucose + Prenol-45n teichoic acid <-> 45 UDP + Prenol-45n teichoic acid-glucose substituted  (cytosol)
   Genes: SELIN_RS01465

169. anteisopentadecanoyl-lipoteichoic acid synthesis (n=24), linked, glucose substituted, EC 2.4.1.52
   24 UDP-glucose + Anteisopentadecanoyllipoteichoic acid (n=24), linked, unsubstituted <-> 24 UDP + Anteisopentadecanoyllipoteichoic acid (n=24), linked, glucose substituted  (cytosol)
   Genes: SELIN_RS01465

170. ATP:D-fructose 6-phosphotransferase, EC 2.7.1.1, 2.7.1.4
   ATP + D-Fructose <-> ADP + H+ + D-fructose-6-phosphate  (cytosol)
   Genes: SELIN_RS12400
   KEGG R00760

171. D-glucose-6-phosphate aldose-ketose-isomerase, EC 5.3.1.9
   D-glucose-6-phosphate <-> D-fructose-6-phosphate  (cytosol)
   Genes: SELIN_RS06800
   KEGG R00771

172. 2-Acetolactate methylmutase, EC 5.4.99.3
   ALCTT <-> 2-Oxo-3-hydroxyisovalerate  (cytosol)
   Genes: SELIN_RS03545
   KEGG R03052

173. 3-Oxooctodecanoyl-ACP:malonyl-[acyl-carrier-protein] C-acyltransferase (decarboxylating), EC 2.3.1.0
   hexadecanoyl-acp + Malonyl-acyl-carrierprotein- -> CO2 + ACP + 3-Oxooctodecanoyl-ACP  (cytosol)
   Genes: SELIN_RS02945 and SELIN_RS02510 and SELIN_RS02925

174. 3-Hydroxyoctodecanoyl-ACP:NADP+ oxidoreductase, EC 1.1.1.0
   NADPH + H+ + 3-Oxooctodecanoyl-ACP <-> NADP + 3-Hydroxyoctodecanoyl-ACP  (cytosol)
   Genes: SELIN_RS02935 and SELIN_RS02500

175. rxn04132
   H2O + 5-Hydroxyisourate -> CO2 + H+ + (R)-Allantoin  (cytosol)
   KEGG R06063

176. FACOAL140(ISO), EC 6.2.1.3
   ATP + CoA + fa1 -> PPi + AMP + fa1coa  (cytosol)
   Genes: SELIN_RS07295 and SELIN_RS08200

177. isotetradecanoyl-lipoteichoic acid synthesis (n=24), linked, glucose substituted, EC 2.4.1.52
   24 UDP-glucose + Isotetradecanoyllipoteichoic acid (n=24), linked, unsubstituted <-> 24 UDP + Isotetradecanoyllipoteichoic acid (n=24), linked, glucose substituted  (cytosol)
   Genes: SELIN_RS01465

178. Glycerone phosphate phosphohydrolase (alkaline optimum), EC 3.1.3.1, 3.1.3.2
   H2O + Glycerone-phosphate -> Phosphate + Glycerone  (cytosol)
   Genes: SELIN_RS02590
   KEGG R01010

179. glycerol-3-phosphate: acyl-coa acyltransferase (16:0), EC 2.3.1.15
   H+ + Glycerol-3-phosphate + Palmitoyl-CoA -> CoA + 1-hexadecanoyl-sn-glycerol 3-phosphate  (cytosol)
   Genes: SELIN_RS13310 and SELIN_RS02950

180. palmitoyl-1-acylglycerol-3-phosphate O-acyltransferase, EC 2.3.1.51
   Palmitoyl-CoA + 1-hexadecanoyl-sn-glycerol 3-phosphate -> CoA + 1,2-dihexadecanoyl-sn-glycerol 3-phosphate  (cytosol)
   Genes: SELIN_RS07780 and SELIN_RS08090

181. FACOAL170(ISO), EC 6.2.1.3
   ATP + CoA + fa11 -> PPi + AMP + fa11coa  (cytosol)
   Genes: SELIN_RS07295 and SELIN_RS08200

182. isohexadecanoyl-lipoteichoic acid synthesis (n=24), linked, glucose substituted, EC 2.4.1.52
   24 UDP-glucose + Isohexadecanoyllipoteichoic acid (n=24), linked, unsubstituted <-> 24 UDP + Isohexadecanoyllipoteichoic acid (n=24), linked, glucose substituted  (cytosol)
   Genes: SELIN_RS01465

183. isoheptadecanoyl-lipoteichoic acid synthesis (n=24), linked, glucose substituted, EC 2.4.1.52
   24 UDP-glucose + Isoheptadecanoyllipoteichoic acid (n=24), linked, unsubstituted <-> 24 UDP + Isoheptadecanoyllipoteichoic acid (n=24), linked, glucose substituted  (cytosol)
   Genes: SELIN_RS01465

184. FACOAL150(ISO), EC 6.2.1.3
   ATP + CoA + fa3 -> PPi + AMP + fa3coa  (cytosol)
   Genes: SELIN_RS07295 and SELIN_RS08200

185. Dihydrolipoamide:NAD+ oxidoreductase, EC 1.8.1.4
   NAD + Dihydrolipoamide <-> NADH + H+ + Lipoamide  (cytosol)
   Genes: SELIN_RS00555
   KEGG R01698

186. 1,4-alpha-glucan-branching enzyme
   Phosphate + Glycogen <-> Glucose-1-phosphate + glycogen(n-1)  (cytosol)
   Genes: SELIN_RS02915 and SELIN_RS01045

187. rxn04133
   H2O + 5-Hydroxyisourate -> CO2 + H+ + Allantoin  (cytosol)
   KEGG R06064

188. Acetamide amidohydrolase, EC 3.5.1.4
   H2O + Acetamide -> NH3 + Acetate  (cytosol)
   Genes: SELIN_RS03985
   KEGG R00321

189. 8-methyl-nonanoyl-ACP:malonyl-[acyl-carrier-protein] C-acyltransferase (decarboxylating), EC 2.3.1.0
   Malonyl-acyl-carrierprotein- + 8-methyl-nonanoyl-ACP -> CO2 + ACP + 10-methyl-3-oxo-undecanoyl-ACP  (cytosol)
   Genes: SELIN_RS02945 and SELIN_RS02510 and SELIN_RS02925

190. 10-methyl-3-oxo-undecanoyl-ACP:NADP+ oxidoreductase, EC 1.1.1.0
   NADPH + H+ + 10-methyl-3-oxo-undecanoyl-ACP <-> NADP + 10-methyl-3-hydroxy-undecanoyl-ACP  (cytosol)
   Genes: SELIN_RS02500 and SELIN_RS02935

191. stearoyl-lipoteichoic acid synthesis (n=24), linked, glucose substituted, EC 2.4.1.52
   24 UDP-glucose + Stearoyllipoteichoic acid (n=24), linked, unsubstituted <-> 24 UDP + Stearoyllipoteichoic acid (n=24), linked, glucose substituted  (cytosol)
   Genes: SELIN_RS01465

192. Cystathionine L-homocysteine-lyase (deaminating), EC 4.4.1.8
   H2O + Cystathionine -> NH3 + Pyruvate + Homocysteine  (cytosol)
   Genes: SELIN_RS11035
   KEGG R01285

193. pyruvate ferredoxin oxidoreductase, EC 1.2.7.1
   CO2 + Acetyl-CoA + H+ + Reducedferredoxin <-> CoA + Pyruvate + Oxidizedferredoxin  (cytosol)
   Genes: SELIN_RS09980 or SELIN_RS09975 or SELIN_RS09975 or SELIN_RS09980

194. 2-Acetolactate pyruvate-lyase (carboxylating), EC 2.2.1.6
   TPP + ALCTT <-> Pyruvate + 2-Hydroxyethyl-ThPP  (cytosol)
   Genes: SELIN_RS00520 and SELIN_RS00525
   KEGG R03050

195. (S)-2-Aceto-2-hydroxybutanoate pyruvate-lyase (carboxylating), EC 2.2.1.6
   2-Oxobutyrate + 2-Hydroxyethyl-ThPP <-> TPP + 2-Aceto-2-hydroxybutanoate  (cytosol)
   Genes: SELIN_RS00520 and SELIN_RS00525
   KEGG R04673

196. sulphite reductase, EC 1.8.7.1
   3 H2O + H2S + 3 Oxidizedferredoxin <-> 6 H+ + Sulfite + 3 Reducedferredoxin  (cytosol)
   Genes: SELIN_RS04925

197. 2-Methylpropanoyl-CoA:oxygen 2,3-oxidoreductase, EC 1.3.99.2
   O2 + 2 Isobutyryl-CoA -> 2 H2O + 2 Methacrylyl-CoA  (cytosol)
   Genes: SELIN_RS07230 and SELIN_RS07280

198. 10-methyl-undecanoyl-ACP:malonyl-[acyl-carrier-protein] C-acyltransferase (decarboxylating), EC 2.3.1.0
   Malonyl-acyl-carrierprotein- + 10-methyl-undecanoyl-ACP -> CO2 + ACP + 12-methyl-3-oxo-tridecanoyl-ACP  (cytosol)
   Genes: SELIN_RS02945 and SELIN_RS02510 and SELIN_RS02925

199. 12-methyl-3-oxo-tridecanoyl-ACP:NADP+ oxidoreductase, EC 1.1.1.0
   NADPH + H+ + 12-methyl-3-oxo-tridecanoyl-ACP <-> NADP + 12-methyl-3-hydroxy-tridecanoyl-ACP  (cytosol)
   Genes: SELIN_RS02935 and SELIN_RS02500

200. 2-octaprenyl-6-methoxyphenol hydroxylase
   O2 + 2-Octaprenyl-6-methoxyphenol -> H2O + 2-Octaprenyl-6-methoxy-1,4-benzoquinone  (cytosol)

201. menaquinone biosynthesis protein-related, EC 2.5.1.64, 4.1.1.71, 4.1.3.-
   2-Oxoglutarate + H+ + Isochorismate -> CO2 + Pyruvate + SHCHC  (cytosol)

202. 2-octaprenylphenol hydroxylase
   O2 + 2 2-Octaprenylphenol -> 2 2-Octaprenyl-6-hydroxyphenol  (cytosol)

203. rxn12008, EC 2.5.1.-
   Isopentenyldiphosphate + all-trans-Heptaprenyl diphosphate -> PPi + H+ + Farnesylfarnesylgeraniol  (cytosol)
   KEGG R05611

204. Adenosine 3',5'-bisphosphate 3'-phosphohydrolase, EC 3.1.3.7
   H2O + Adenosine 3-5-bisphosphate -> Phosphate + AMP  (cytosol)
   KEGG R00188

205. S-Adenosyl-L-methionine hydrolase, EC 3.3.1.2
   H+ + 5-Methylthioadenosine + L-Homoserine -> H2O + S-Adenosyl-L-methionine  (cytosol)
   KEGG R00175

206. Methyltransferase, EC 2.1.1.-
   S-Adenosyl-L-methionine + Tetrahydropteroyltri-L-glutamate -> S-Adenosyl-homocysteine + H+ + 5-Methyltetrahydropteroyltri-L-glutamate  (cytosol)
   Genes: SELIN_RS10360

207. rxn12060
   2 S-Adenosyl-homocysteine + 2 H+ + Theophylline -> 2 S-Adenosyl-L-methionine + XAN  (cytosol)
   KEGG R08410

208. peptide-methionine:thioredoxin-disulfide S-oxidoreductase, EC 1.8.4.12
   H2O + trdox + Peptide-L-methionine <-> trdrd + Peptide-L-methionine (R)-S-oxide  (cytosol)
   Genes: SELIN_RS07865
   KEGG R07607

209. hydrogen peroxide reductase (thioredoxin), EC 1.11.1.-
   H2O2 + trdrd -> 2 H2O + trdox  (cytosol)
   Genes: SELIN_RS03030